Organism: Rattus norvegicus
Category: Metabolic

Description:
A triglyceride (TG, triacylglycerol, TAG, or triacylglyceride) is an ester derived from glycerol and three fatty acids. Triglycerides are the main constituents of body fat in humans and other animals, as well as vegetable fat. They are also present in the blood to enable the bidirectional transference of adipose fat and blood glucose from the liver, and are a major component of human skin oils (Wikipedia). De novo biosynthesis of triglycerides is also known as the phosphatidic acid pathway, and it is mainly associated with the liver and adipose tissue. All membrane-localized enzymes are coloured dark green in the image. First, dihydroxyacetone phosphate (or glycerone phosphate) from glycolysis is used by the cytosolic enzyme glycerol-3-phosphate dehydrogenase [NAD(+)] to synthesize sn-glycerol 3-phosphate. Second, the mitochondrial outer membrane enzyme glycerol-3-phosphate acyltransferase esterifies an acyl-group to the sn-1 position of sn-glycerol 3-phosphate to form 1-acyl-sn-glycerol 3-phosphate (lysophosphatidic acid or LPA). The next three steps are localized to the endoplasmic reticulum membrane. The enzyme 1-acyl-sn-glycerol-3-phosphate acyltransferase converts LPA into phosphatidic acid (1,2-diacyl-sn-glycerol 3-phosphate) by esterifying an acyl-group to the sn-2 position of the glycerol backbone. Next, magnesium-dependent phosphatidate phosphatase catalyzes the conversion of phosphatidic acid into diacylglycerol. Last, the enzyme diacylglycerol O-acyltransferase synthesizes triacylglycerol from diacylglycerol and a fatty acyl-CoA.

Reactions and transport:
1. NADH + Dihydroxyacetone phosphate + Hydrogen Ion => NAD + Glycerol 3-phosphate; catalyst: Glycerol-3-phosphate dehydrogenase [NAD(+)], cytoplasmic (Gpd1l)
2. Docosanoyl-CoA + Glycerol 3-phosphate => Coenzyme A + LPA(22:0/0:0); catalyst: Glycerol-3-phosphate acyltransferase 2, mitochondrial (Gpat2)
3. Transport: LPA(22:0/0:0) [Mitochondrial Outer Membrane] => LPA(22:0/0:0) [Endoplasmic Reticulum Membrane]
4. Tridecanoyl-CoA + LPA(22:0/0:0) => Coenzyme A + PA(22:0/13:0); catalyst: 1-acylglycerol-3-phosphate O-acyltransferase 1
5. PA(22:0/13:0) + Water => Phosphate + DG(22:0/13:0/0:0); catalyst: Lipin 2
6. Isopentadecanoyl-CoA + DG(22:0/13:0/0:0) => Coenzyme A + TG(22:0/13:0/i-15:0); catalyst: Diacylglycerol O-acyltransferase (Dgat1)

Linked pathways:
Glycolysis via Dihydroxyacetone phosphate

Proteins:
Glycerol-3-phosphate dehydrogenase [NAD(+)] (Gpd1l, D3ZAP9); Glycerol-3-phosphate acyltransferase 2, mitochondrial (Gpat2, D3ZI76); 1-acylglycerol-3-phosphate O-acyltransferase 1; Lipin 2; Diacylglycerol O-acyltransferase 1 (Dgat1, Q9ERM3)

Metabolites:
Coenzyme A; DG(22:0/13:0/0:0); Dihydroxyacetone phosphate; Docosanoyl-CoA; Glycerol 3-phosphate; Hydrogen Ion; Isopentadecanoyl-CoA; LPA(22:0/0:0); NAD; NADH; PA(22:0/13:0); Phosphate; TG(22:0/13:0/i-15:0); Tridecanoyl-CoA; Water

Pathway: De Novo Triacylglycerol Biosynthesis TG(22:0/13:0/i-15:0) (SMP0106078, PW107119)